Lactobacillus gasseri strain PSS7772D (Tjmoutinho/Lactobacillus): Purine metabolism
Organism: Lactobacillus gasseri
41 reactions and 29 genes.
The model file names no subsystems; reactions are grouped by the subsystem or pathway that their identifiers have in BiGG, VMH, KEGG or MetaCyc, so a group may be only a fragment of its pathway.

- H2O + ATP → ADP + Phosphate + H+ in the cytosol. ATP phosphohydrolase (protein-secreting) (EC 3.6.1.15, 3.6.1.3, 3.6.1.5), encoded by 1596__SBML_DOT$SBML_DOT__peg_._1142.
- H2O + Guanosine 3',5'-bis(diphosphate) → PPi + GDP in the cytosol. guanosine-3',5'-bis(diphosphate) 3'-diphosphohydrolase (EC 3.1.7.2), encoded by 1596__SBML_DOT$SBML_DOT__peg_._814.
- ATP + AMP + H+ ⇌ 2 ADP in the cytosol. ATP:AMP phosphotransferase (EC 2.7.4.3), encoded by 1596__SBML_DOT$SBML_DOT__peg_._716.
- GTP + trdrd → H2O + dGTP + trdox in the cytosol. 2'-Deoxyguanosine 5'-triphosphate:oxydized-thioredoxin 2'-oxidoreductase (EC 1.17.4.2), encoded by 1596__SBML_DOT$SBML_DOT__peg_._1476.
- H2O + AMP → Phosphate + Adenosine in the cytosol. Adenosine 5'-monophosphate phosphohydrolase (EC 3.1.3.5), encoded by 1596__SBML_DOT$SBML_DOT__peg_._1071.
- H2O + Adenosine ⇌ D-Ribose + Adenine in the cytosol. Adenosine ribohydrolase (EC 3.2.2.1, 3.2.2.7, 3.2.2.8), encoded by 1596__SBML_DOT$SBML_DOT__peg_._30.
- H2O + Xanthosine ⇌ D-Ribose + XAN in the cytosol. Xanthosine ribohydrolase (EC 3.2.2.1, 3.2.2.8), encoded by 1596__SBML_DOT$SBML_DOT__peg_._30.
- H2O + Inosine ⇌ D-Ribose + HYXN in the cytosol. Inosine ribohydrolase (EC 3.2.2.1, 3.2.2.2, 3.2.2.8), encoded by 1596__SBML_DOT$SBML_DOT__peg_._30.
- H2O + Guanosine ⇌ D-Ribose + Guanine in the cytosol. Guanosine ribohydrolase (EC 3.2.2.1, 3.2.2.8), encoded by 1596__SBML_DOT$SBML_DOT__peg_._30.
- PRPP + Guanine → PPi + H+ + GMP in the cytosol. GMP:diphosphate 5-phospho-alpha-D-ribosyltransferase (EC 2.4.2.22, 2.4.2.7, 2.4.2.8), encoded by 1596__SBML_DOT$SBML_DOT__peg_._1331 or 1596__SBML_DOT$SBML_DOT__peg_._1568.
- NADP + NH3 + IMP ⇌ NADPH + 2 H+ + GMP in the cytosol. inosine-5'-phosphate:NADP+ oxidoreductase (aminating) (EC 1.6.6.8, 1.7.1.7), encoded by 1596__SBML_DOT$SBML_DOT__peg_._1515.
- H2O + GMP → Phosphate + Guanosine in the cytosol. Guanosine 5'-monophosphate phosphohydrolase (EC 3.1.3.5), encoded by 1596__SBML_DOT$SBML_DOT__peg_._1071.
- ATP + H+ + GMP ⇌ ADP + GDP in the cytosol. ATP:GMP phosphotransferase (EC 2.7.4.8), encoded by 1596__SBML_DOT$SBML_DOT__peg_._50 or 1596__SBML_DOT$SBML_DOT__peg_._50.
- H2O + H+ + Guanine → NH3 + XAN in the cytosol. Guanine aminohydrolase (EC 3.5.4.3), encoded by 1596__SBML_DOT$SBML_DOT__peg_._838.
- PRPP + XAN → PPi + H+ + XMP in the cytosol. XMP:pyrophosphate phosphoribosyltransferase (EC 2.4.2.22, 2.4.2.8), encoded by (1596__SBML_DOT$SBML_DOT__peg_._1331 or 1596__SBML_DOT$SBML_DOT__peg_._1568) or 1596__SBML_DOT$SBML_DOT__peg_._146.
- H2O + XMP → Phosphate + Xanthosine in the cytosol. Xanthosine 5'-phosphate phosphohydrolase (EC 3.1.3.5), encoded by 1596__SBML_DOT$SBML_DOT__peg_._1071.
- H2O + NAD + IMP ⇌ NADH + H+ + XMP in the cytosol. IMP:NAD+ oxidoreductase (EC 1.1.1.205), encoded by 1596__SBML_DOT$SBML_DOT__peg_._955.
- PRPP + HYXN → PPi + H+ + IMP in the cytosol. IMP:diphosphate phospho-D-ribosyltransferase (EC 2.4.2.8), encoded by 1596__SBML_DOT$SBML_DOT__peg_._1331 or 1596__SBML_DOT$SBML_DOT__peg_._1568.
- GTP + L-Aspartate + IMP → Phosphate + GDP + 2 H+ + Adenylosuccinate in the cytosol. IMP:L-aspartate ligase (GDP-forming) (EC 6.3.4.4), encoded by 1596__SBML_DOT$SBML_DOT__peg_._1514.
- Adenylosuccinate ⇌ AMP + Fumarate in the cytosol. N6-(1,2-dicarboxyethyl)AMP AMP-lyase (fumarate-forming) (EC 4.3.2.2), encoded by 1596__SBML_DOT$SBML_DOT__peg_._1513 or 1596__SBML_DOT$SBML_DOT__peg_._1513.
- SAICAR ⇌ H+ + Fumarate + AICAR in the cytosol. 1-(5'-Phosphoribosyl)-5-amino-4-(N-succinocarboxamide)-imidazole AMP-lyase (EC 4.3.2.2), encoded by 1596__SBML_DOT$SBML_DOT__peg_._1513 or 1596__SBML_DOT$SBML_DOT__peg_._1513.
- H2O + IMP → Phosphate + Inosine in the cytosol. Inosine 5'-monophosphate phosphohydrolase (EC 3.1.3.5, 3.1.3.99), encoded by 1596__SBML_DOT$SBML_DOT__peg_._1071.
- PRPP + Adenine → PPi + AMP + H+ in the cytosol. AMP:diphosphate phospho-D-ribosyltransferase (EC 2.4.2.7, 2.4.2.8), encoded by 1596__SBML_DOT$SBML_DOT__peg_._120.
- ATP + Adenosine ⇌ ADP + AMP + H+ in the cytosol. ATP:adenosine 5'-phosphotransferase (EC 2.7.1.20, 2.7.1.74), encoded by 1596__SBML_DOT$SBML_DOT__peg_._825.
- H2O + H+ + Adenosine → NH3 + Inosine in the cytosol. Adenosine aminohydrolase (EC 3.5.4.4), encoded by 1596__SBML_DOT$SBML_DOT__peg_._838.
- H2O + ADPribose → AMP + 2 H+ + ribose-5-phosphate in the cytosol. ADPribose ribophosphohydrolase (EC 3.6.1.-, 3.6.1.13, 3.6.1.21), encoded by 1596__SBML_DOT$SBML_DOT__peg_._1104 or 1596__SBML_DOT$SBML_DOT__peg_._478.
- ADP + trdrd → H2O + dADP + trdox in the cytosol. 2'-Deoxyadenosine 5'-diphosphate:oxidized-thioredoxin 2'-oxidoreductase (EC 1.17.4.1), encoded by (1596__SBML_DOT$SBML_DOT__peg_._1607 or 1596__SBML_DOT$SBML_DOT__peg_._621) and 1596__SBML_DOT$SBML_DOT__peg_._620 and 1596__SBML_DOT$SBML_DOT__peg_._622.
- ATP + H+ + dAMP ⇌ ADP + dADP in the cytosol. ATP:dAMP phosphotransferase (EC 2.7.4.11, 2.7.4.3), encoded by 1596__SBML_DOT$SBML_DOT__peg_._716.
- ATP + GTP ⇌ AMP + 2 H+ + Guanosine 5'-triphosphate,3'-diphosphate in the cytosol. ATP:GTP 3'-diphosphotransferase (EC 2.7.6.5), encoded by 1596__SBML_DOT$SBML_DOT__peg_._814 or (1596__SBML_DOT$SBML_DOT__peg_._1258 or 1596__SBML_DOT$SBML_DOT__peg_._438).
- H2O + 2',3'-Cyclic AMP → H+ + 3'-AMP in the cytosol. 2',3'-Cyclic AMP 3'-nucleotidohydrolase (EC 3.1.4.16), encoded by 1596__SBML_DOT$SBML_DOT__peg_._22.
- H2O + 2',3'-Cyclic GMP → H+ + Gp in the cytosol. 2',3'-Cyclic GMP 3'-nucleotidohydrolase (EC 3.1.4.16), encoded by 1596__SBML_DOT$SBML_DOT__peg_._22.
- GDP + trdrd → H2O + dGDP + trdox in the cytosol. 2'-Deoxyguanosine 5'-diphosphate:oxidized-thioredoxin 2'-oxidoreductase (EC 1.17.4.1), encoded by (1596__SBML_DOT$SBML_DOT__peg_._1607 or 1596__SBML_DOT$SBML_DOT__peg_._621) and 1596__SBML_DOT$SBML_DOT__peg_._620 and 1596__SBML_DOT$SBML_DOT__peg_._622.
- ATP + H+ + dGMP ⇌ ADP + dGDP in the cytosol. ATP:(d)GMP phosphotransferase (EC 2.7.4.12, 2.7.4.8), encoded by 1596__SBML_DOT$SBML_DOT__peg_._50 or 1596__SBML_DOT$SBML_DOT__peg_._50.
- H2O + 5-Hydroxyisourate → H+ + 5-Hydroxy-2-oxo-4-ureido-2,5-dihydro-1H-imidazole-5-carboxylate in the cytosol. 5-Hydroxyisourate amidohydrolase (EC 3.5.2.17), encoded by 1596__SBML_DOT$SBML_DOT__peg_._1094.
- 5-Hydroxy-2-oxo-4-ureido-2,5-dihydro-1H-imidazole-5-carboxylate → CO2 + (R)-Allantoin in the cytosol. rxn04457, no gene assigned.
- ATP + trdrd → H2O + dATP + trdox in the cytosol. 2'-Deoxyadenosine 5'-triphosphate:oxydized-thioredoxin 2'-oxidoreductase (EC 1.17.4.2), encoded by 1596__SBML_DOT$SBML_DOT__peg_._1476.
- H2O + dGMP → Phosphate + Deoxyguanosine in the cytosol. 2'-Deoxyguanosine 5'-monophosphate phosphohydrolase (EC 3.1.3.5), encoded by 1596__SBML_DOT$SBML_DOT__peg_._1071.
- ATP + Deoxyguanosine ⇌ ADP + H+ + dGMP in the cytosol. ATP:deoxyguanosine 5'-phosphotransferase (EC 2.7.1.113), encoded by ((1596__SBML_DOT$SBML_DOT__peg_._1742 or 1596__SBML_DOT$SBML_DOT__peg_._1743) and (1596__SBML_DOT$SBML_DOT__peg_._1742 or 1596__SBML_DOT$SBML_DOT__peg_._1743)) or (1596__SBML_DOT$SBML_DOT__peg_._1742 or 1596__SBML_DOT$SBML_DOT__peg_._1743).
- ATP + Deoxyadenosine ⇌ ADP + H+ + dAMP in the cytosol. ATP:deoxyadenosine 5'-phosphotransferase (EC 2.7.1.76), encoded by (1596__SBML_DOT$SBML_DOT__peg_._1742 or 1596__SBML_DOT$SBML_DOT__peg_._1743) and (1596__SBML_DOT$SBML_DOT__peg_._1742 or 1596__SBML_DOT$SBML_DOT__peg_._1743).
- H2O + dAMP → Phosphate + Deoxyadenosine in the cytosol. 2'-Deoxyadenosine 5'-monophosphate phosphohydrolase (EC 3.1.3.5), encoded by 1596__SBML_DOT$SBML_DOT__peg_._1071.
- H2O + H+ + Deoxyadenosine → NH3 + Deoxyinosine in the cytosol. Deoxyadenosine aminohydrolase (EC 3.5.4.4), encoded by 1596__SBML_DOT$SBML_DOT__peg_._838.

Genes: 1596__SBML_DOT$SBML_DOT__peg_._1331, 1596__SBML_DOT$SBML_DOT__peg_._1568, 1596__SBML_DOT$SBML_DOT__peg_._1142, 1596__SBML_DOT$SBML_DOT__peg_._1513, 1596__SBML_DOT$SBML_DOT__peg_._814, 1596__SBML_DOT$SBML_DOT__peg_._1515, 1596__SBML_DOT$SBML_DOT__peg_._716, 1596__SBML_DOT$SBML_DOT__peg_._1071, 1596__SBML_DOT$SBML_DOT__peg_._1476, 1596__SBML_DOT$SBML_DOT__peg_._1742, 1596__SBML_DOT$SBML_DOT__peg_._1743, 1596__SBML_DOT$SBML_DOT__peg_._30, 1596__SBML_DOT$SBML_DOT__peg_._120, 1596__SBML_DOT$SBML_DOT__peg_._1514, 1596__SBML_DOT$SBML_DOT__peg_._50, 1596__SBML_DOT$SBML_DOT__peg_._146, 1596__SBML_DOT$SBML_DOT__peg_._1104, 1596__SBML_DOT$SBML_DOT__peg_._478, 1596__SBML_DOT$SBML_DOT__peg_._1607, 1596__SBML_DOT$SBML_DOT__peg_._621, 1596__SBML_DOT$SBML_DOT__peg_._620, 1596__SBML_DOT$SBML_DOT__peg_._622, 1596__SBML_DOT$SBML_DOT__peg_._1258, 1596__SBML_DOT$SBML_DOT__peg_._438, 1596__SBML_DOT$SBML_DOT__peg_._22, 1596__SBML_DOT$SBML_DOT__peg_._955, 1596__SBML_DOT$SBML_DOT__peg_._825, 1596__SBML_DOT$SBML_DOT__peg_._1094, 1596__SBML_DOT$SBML_DOT__peg_._838